incomplete reductive TCA cycle in an organism or community that the file does not name
Subsystem of azospira_genomic (mishakula-group/community_sampling), a genome-scale metabolic model of an organism or community that the file does not name. It holds 9 reactions and 7 genes.
The model file names no subsystems; reactions are grouped by the subsystem or pathway that their identifiers have in BiGG, VMH, KEGG or MetaCyc, so a group may be only a fragment of its pathway.

reaction | equation | compartment | EC | gene rule | PMID
(S)-malate:NAD+ oxidoreductase | NAD0 [oryzae_c] + L-Malate0 [oryzae_c] + 0.01 oryzae_MDH_oryzae_c upper bound [fraction_reaction] <-> H+0 [oryzae_c] + NADH0 [oryzae_c] + Oxaloacetate0 [oryzae_c] + 0.01 oryzae_MDH_oryzae_c lower bound [fraction_reaction] | several | 1.1.1.37 | oryzae_NC_016616_1_2349163_2348180 | -
Itaconate:CoA ligase (ADP-forming) | H+0 [oryzae_c] + ATP0 [oryzae_c] + CoA0 [oryzae_c] + Itaconate0 [oryzae_c] + 0.01 oryzae_ITCOALm_oryzae_c upper bound [fraction_reaction] <-> Phosphate0 [oryzae_c] + ADP0 [oryzae_c] + Itaconyl-CoA0 [oryzae_c] + 0.01 oryzae_ITCOALm_oryzae_c lower bound [fraction_reaction] | several | 6.2.1.5 | oryzae_NC_016616_1_1500292_1501449 and oryzae_NC_016616_1_1501464_1502354 | -
Succinate:CoA ligase (ADP-forming) | ATP0 [oryzae_c] + CoA0 [oryzae_c] + Succinate0 [oryzae_c] + 0.01 oryzae_SUCLm_oryzae_c upper bound [fraction_reaction] <-> Phosphate0 [oryzae_c] + ADP0 [oryzae_c] + Succinyl-CoA0 [oryzae_c] + 0.01 oryzae_SUCLm_oryzae_c lower bound [fraction_reaction] | several | 6.2.1.5 | oryzae_NC_016616_1_1500292_1501449 and oryzae_NC_016616_1_1501464_1502354 | -
2-oxoglutarate synthase | H+0 [oryzae_c] + CO20 [oryzae_c] + Succinyl-CoA0 [oryzae_c] + 2 Reducedferredoxin0 [oryzae_c] + 0.01 oryzae_rxn31312_oryzae_c0_oryzae_c upper bound [fraction_reaction] <-> 2-Oxoglutarate0 [oryzae_c] + CoA0 [oryzae_c] + 2 Oxidizedferredoxin0 [oryzae_c] + 0.01 oryzae_rxn31312_oryzae_c0_oryzae_c lower bound [fraction_reaction] | several | 1.2.7.3, 1.2.7.9 | - | -
(S)-malate hydro-lyase (fumarate-forming) | L-Malate0 [oryzae_c] + 0.01 oryzae_FUM_oryzae_c upper bound [fraction_reaction] <-> H2O0 [oryzae_c] + Fumarate0 [oryzae_c] + 0.01 oryzae_FUM_oryzae_c lower bound [fraction_reaction] | several | 4.2.1.2 | oryzae_NC_016616_1_3744827_3746209 or oryzae_NC_016616_1_954064_955434 | -
fumarate reductase | Fumarate0 + Menaquinol 80 -> Succinate0 + Menaquinone 80 | oryzae_c | 1.3.5.1 | oryzae_NC_016616_1_2350975_2352750 or oryzae_NC_016616_1_2352799_2353485 | - Closed in the default model.
fumarate reductase complex (i.e. FRD, involved in anaerobic respiration, repressed in aerobic respiration) | Succinate0 [oryzae_c] + Ubiquinone-80 [oryzae_c] + 0.01 oryzae_SUCDi_oryzae_c upper bound [fraction_reaction] -> Fumarate0 [oryzae_c] + Ubiquinol-80 [oryzae_c] | several | 1.3.5.1 | oryzae_NC_016616_1_2350975_2352750 or oryzae_NC_016616_1_2352799_2353485 | -
fumarate reductase | Fumarate0 [oryzae_c] + 2-Demethylmenaquinol 80 [oryzae_c] + 0.01 oryzae_rxn08528_oryzae_c0_oryzae_c upper bound [fraction_reaction] -> Succinate0 [oryzae_c] + 2-Demethylmenaquinone 80 [oryzae_c] | several | 1.3.5.1 | oryzae_NC_016616_1_2350975_2352750 or oryzae_NC_016616_1_2352799_2353485 | -
succinate dehydrogenase (menaquinol 7:0 proton) | Fumarate0 [oryzae_c] + mql70 [oryzae_e] + 0.01 oryzae_rxn13706_c0 upper bound [fraction_reaction] <-> Succinate0 [oryzae_c] + Menaquinone 70 [oryzae_e] + 0.01 oryzae_rxn13706_c0 lower bound [fraction_reaction] | several | 1.3.5.1 | oryzae_NC_016616_1_2350975_2352750 or oryzae_NC_016616_1_2352799_2353485 | -